One subsystem of 554.0 (lanl/friendlyNets), a genome-scale metabolic model of Pectobacterium carotovorum: 4 reactions and 6 genes.
The model file names no subsystems; reactions are grouped by the subsystem or pathway that their identifiers have in BiGG, VMH, KEGG or MetaCyc, so a group may be only a fragment of its pathway.

1. thiosulfate:cyanide sulfurtranserase, EC 2.8.1.1
   HCN + H2S2O3 ⇌ Thiocyanate + H+ + Sulfite  (cytosol)
   Genes: WP_205947430.1

2. hydrogen-sulfide:NADP+ oxidoreductase, EC 1.8.1.2, 1.8.2.2
   3 H2O + 3 NADP + H2S ⇌ 3 NADPH + 3 H+ + Sulfite  (cytosol)
   Genes: WP_181829191.1 and WP_180778686.1

3. adenosine 3',5'-bisphosphate,sulfite:oxidized-thioredoxin oxidoreductase (3'-phosphoadenosine-5'-phosphosulfate -forming), EC 1.8.4.8
   3-phosphoadenylylsulfate + trdrd → Adenosine 3-5-bisphosphate + H+ + Sulfite + trdox  (cytosol)
   Genes: WP_205947657.1 or WP_010283883.1

4. FMNH2-dependent monooxygenase (methanesulfonate), EC 1.14.14.34
   methanesulfonate + O2 + FMNH2 → Formaldehyde + H2O + FMN + H+ + Sulfite  (cytosol)
   Genes: WP_180779423.1

Genes: WP_205947430.1, WP_205947657.1, WP_010283883.1, WP_180779423.1, WP_181829191.1, WP_180778686.1

Subsystem: Sulfur metabolism